Thiamine metabolism in an organism or community that the file does not name
Subsystem of F. saccharivorans H1 (complicatedZ/CGP), a genome-scale metabolic model of an organism or community that the file does not name. It holds 8 reactions and 6 genes.
The model file names no subsystems; reactions are grouped by the subsystem or pathway that their identifiers have in BiGG, VMH, KEGG or MetaCyc, so a group may be only a fragment of its pathway.

1. ATP:thiamine diphosphotransferase (rxn00440_c0), EC 2.7.6.2
   ATP + Thiamin -> AMP + TPP + H+  (cytosol)
   Genes: NOIBFMEG_00798

2. ATP:4-amino-5-hydroxymethyl-2-methylpyrimidine 5-phosphotransferase (rxn02484_c0), EC 2.7.1.49
   ATP + Toxopyrimidine -> ADP + H+ + 4-Amino-5-phosphomethyl-2-methylpyrimidine  (cytosol)
   Genes: NOIBFMEG_01972

3. ATP:4-amino-2-methyl-5-phosphomethylpyrimidine phosphotransferase (rxn03108_c0), EC 2.7.4.7
   ATP + H+ + 4-Amino-5-phosphomethyl-2-methylpyrimidine -> ADP + 4-Amino-2-methyl-5-diphosphomethylpyrimidine  (cytosol)
   Genes: NOIBFMEG_01972

4. 2-methyl-4-amino-5-hydroxymethylpyrimidine-diphosphate:4-methyl-5-(2-phosphoethyl)-thiazole 2-methyl-4-aminopyridine-5-methenyltransferase (rxn02305_c0), EC 2.5.1.3
   4-Methyl-5--2-phosphoethyl-thiazole + 4-Amino-2-methyl-5-diphosphomethylpyrimidine -> PPi + Thiamine phosphate  (cytosol)
   Genes: NOIBFMEG_01971

5. thiamine-phosphate diphosphorylase (rxn23042_c0), EC 2.5.1.3
   2 H+ + 4-Amino-2-methyl-5-diphosphomethylpyrimidine + 2-(2-Carboxy-4-methylthiazol-5-yl)ethyl phosphate -> CO2 + PPi + Thiamine phosphate  (cytosol)
   Genes: NOIBFMEG_01971

6. thiC (gene name) (rxn20643_c0), EC 4.1.99.17
   S-Adenosyl-L-methionine + AIR <-> Formate + L-Methionine + H+ + CO + 4-Amino-5-phosphomethyl-2-methylpyrimidine + 5'-Deoxyadenosine  (cytosol)
   Genes: NOIBFMEG_01973

7. 1-Deoxy-D-xylulose-5-phosphate pyruvate-lyase (carboxylating) (rxn03909_c0), EC 2.2.1.7
   Pyruvate + H+ + Glyceraldehyde3-phosphate -> CO2 + 1-deoxy-D-xylulose5-phosphate  (cytosol)
   Genes: NOIBFMEG_01847

8. ATP:4-methyl-5-(2-hydroxyethyl)-thiazole 2-phosphotransferase (rxn03075_c0), EC 2.7.1.50
   ATP + 4-Methyl-5--2-hydroxyethyl-thiazole -> ADP + H+ + 4-Methyl-5--2-phosphoethyl-thiazole  (cytosol)
   Genes: NOIBFMEG_01970